# Nitrogen cycle - Bacillus caldolyticus
KEGG pathway bcal01310
Organism: Bacillus caldolyticus (Prokaryotes > Bacteria > Bacilli > Geobacillus)
Genes are placed on KEGG's reference pathway by orthology. The organism may not use every step.
Class: Pathway map

[Assimilatory nitrate reduction, nitrate => ammonia (module M00531, complete in this genome)]
1) Nitrate => Nitrite. Nitrite + Acceptor + H2O <=> Nitrate + Reduced acceptor (R00798, EC 1.7.99.-). Catalysed by nitrate reductase / nitrite oxidoreductase, alpha subunit: CWI35_01055; nitrate reductase / nitrite oxidoreductase, beta subunit: narH (CWI35_01050); assimilatory nitrate reductase catalytic subunit: CWI35_00850; nitrate reductase gamma subunit: narI (CWI35_01040).
2) Nitrite => Ammonia. Ammonia + 3 NAD+ + 2 H2O <=> Nitrite + 3 NADH + 3 H+ (R00787, EC 1.7.1.4). Catalysed by nitrite reductase [NAD(P)H] small subunit: nirD (CWI35_00845); nitrite reductase [NAD(P)H] large subunit: CWI35_00840. Alternatively: Ammonia + 3 NADP+ + 2 H2O <=> Nitrite + 3 NADPH + 3 H+ (R00789, EC 1.7.1.4). Catalysed by nitrite reductase [NAD(P)H] small subunit: nirD; nitrite reductase [NAD(P)H] large subunit: CWI35_00840.

[Further reactions]
  Nitric oxide => Nitrous oxide. 2 Nitric oxide + 2 Ferrocytochrome c + 2 H+ <=> Nitrous oxide + 2 Ferricytochrome c + H2O (R00294, EC 1.7.2.5). Catalysed by nitric oxide reductase subunit B: CWI35_06380.
  Nitrate => Nitrite. Nitrate + Hydroquinone <=> Nitrite + Quinone + H2O (R09497, EC 1.7.5.1). Catalysed by nitrate reductase / nitrite oxidoreductase, alpha subunit: CWI35_01055; nitrate reductase / nitrite oxidoreductase, beta subunit: narH; nitrate reductase gamma subunit: narI.

[Modules complete in this genome]
  Assimilatory nitrate reduction, nitrate => ammonia (M00531)
